SRR9220659.asm1 (Gibbons-Lab/2021_microbiome_course_data): Propanoate metabolism
Organism: an organism or community that the file does not name
5 reactions and 4 genes.
The model file names no subsystems; reactions are grouped by the subsystem or pathway that their identifiers have in BiGG, VMH, KEGG or MetaCyc, so a group may be only a fragment of its pathway.

1. Acetyl-CoA synthase (propionate), EC 6.2.1.17
   ATP + CoA + Propionate (n-C3:0) => AMP + Propanoyl-CoA + Diphosphate  (cytosol)
   Genes: k141_133_64 or k141_50_204 or k141_87_171

2. PACPT_1
   CoA + Propionyladenylate <=> AMP + Propanoyl-CoA  (cytosol)
   Genes: k141_133_64

3. Propionyl-CoA carboxylase, EC 6.4.1.3
   ATP + Bicarbonate + Propanoyl-CoA => ADP + H+ + (S)-Methylmalonyl-CoA + Phosphate  (cytosol)
   Genes: k141_155_67

4. APAT_1
   ATP + Propionate (n-C3:0) <=> Propionyladenylate + Diphosphate  (cytosol)
   Genes: k141_133_64

5. (S)-Methylmalonate semialdehyde:NAD+ oxidoreductase (CoA-propanoylating), EC 1.2.1.27
   CoA + (S)-Methylmalonate semialdehyde + NAD+ => CO2 + NADH + Propanoyl-CoA  (cytosol)

Genes: k141_133_64, k141_50_204, k141_87_171, k141_155_67